Reference model reut: Styrene degradation
Organism: Cupriavidus necator H16
10 reactions and 15 genes.

- H2O + Acrylamide → Propenoate + Ammonium in the cytosol. amidase (EC 3.5.1.4), encoded by (H16_B2459) or (H16_B1874) or (H16_A1469).
- 2-Phenylacetamide + H2O → Phenylacetic acid + Ammonium in the cytosol. amidase (EC 3.5.1.4), encoded by (H16_B2459) or (H16_B1874) or (H16_A1469).
- H+ + Nicotinamide adenine dinucleotide -reduced + Phenylacetic acid + Oxygen → 2-Hydroxyphenylacetate + Nicotinamide adenine dinucleotide + H2O in the cytosol. phenylacetate 2-hydroxylase (EC 1.14.13.-), no gene assigned.
- H+ + 2-Hydroxyphenylacetate + Nicotinamide adenine dinucleotide -reduced + Oxygen → H2O + Homogentisate + Nicotinamide adenine dinucleotide in the cytosol. 2-hydroxy-phenylacetate hydroxylase (EC 1.14.13.-), no gene assigned.
- Phenylacetonitrile + 2 H2O → Phenylacetic acid + Ammonium in the cytosol. nitrilase (EC 3.5.5.1), encoded by H16_A1125.
- Acrylonitrile + 2 H2O → Ammonium + Propenoate in the cytosol. aliphatic nitrilase (EC 3.5.5.7), encoded by H16_A1956.
- Acetate + Lactoyl-CoA → D-Lactate + Acetyl-CoA in the cytosol. propionate CoA-transferase (EC 2.8.3.1), encoded by H16_A2718.
- Oxygen + 3-Vinylcatechol → H+ + 2-Hydroxy-6-oxoocta-2,4,7-trienoate in the cytosol. catechol 2,3-dioxygenase (EC 1.13.11.2), encoded by H16_B0546.
- Phenylacetaldehyde + H2O + Nicotinamide adenine dinucleotide → Phenylacetic acid + 2 H+ + Nicotinamide adenine dinucleotide -reduced in the cytosol. phenylacetaldehyde dehydrogenase (EC 1.2.1.39), encoded by (H16_B1939) or (H16_B1358).
- Styrene + H+ + Oxygen + Nicotinamide adenine dinucleotide -reduced → Styrene cis-glycol + Nicotinamide adenine dinucleotide in the cytosol. 2-nitropropane dioxygenase (EC 1.13.11.-), encoded by (H16_B0757) or (H16_B1109) or (H16_B1420) or (H16_B0223) or (H16_B1836) or (H16_A0633).

Genes: H16_B2459, H16_B1874, H16_A1469, H16_A1125, H16_A1956, H16_A2718, H16_B0546, H16_B1939, H16_B1358, H16_B0757, H16_B1109, H16_B1420, H16_B0223, H16_B1836, H16_A0633